De Novo Triacylglycerol Biosynthesis TG(14:0/20:4(5Z,8Z,11Z,14Z)/22:2(13Z,16Z)) (SMP0073014, PW074030)

Organism: Bos taurus
Category: Metabolite Pathway / Metabolic
Propagated by homology from SMP0016671

Summary:
A triglyceride (TG, triacylglycerol, TAG, or triacylglyceride) is an ester derived from glycerol and three fatty acids. Triglycerides are the main constituents of body fat in humans and other animals, as well as vegetable fat. They are also present in the blood to enable the bidirectional transference of adipose fat and blood glucose from the liver, and are a major component of human skin oils (Wikipedia). De novo biosynthesis of triglycerides is also known as the phosphatidic acid pathway, and it is mainly associated with the liver and adipose tissue. All membrane-localized enzymes are coloured dark green in the image. First, dihydroxyacetone phosphate (or glycerone phosphate) from glycolysis is used by the cytosolic enzyme glycerol-3-phosphate dehydrogenase [NAD(+)] to synthesize sn-glycerol 3-phosphate. Second, the mitochondrial outer membrane enzyme glycerol-3-phosphate acyltransferase esterifies an acyl-group to the sn-1 position of sn-glycerol 3-phosphate to form 1-acyl-sn-glycerol 3-phosphate (lysophosphatidic acid or LPA). The next three steps are localized to the endoplasmic reticulum membrane. The enzyme 1-acyl-sn-glycerol-3-phosphate acyltransferase converts LPA into phosphatidic acid (1,2-diacyl-sn-glycerol 3-phosphate) by esterifying an acyl-group to the sn-2 position of the glycerol backbone. Next, magnesium-dependent phosphatidate phosphatase catalyzes the conversion of phosphatidic acid into diacylglycerol. Last, the enzyme diacylglycerol O-acyltransferase synthesizes triacylglycerol from diacylglycerol and a fatty acyl-CoA.

Steps:
1. NADH + Dihydroxyacetone phosphate + Hydrogen Ion => NAD + Glycerol 3-phosphate; catalysed by Glycerol-3-phosphate dehydrogenase [NAD(+)], cytoplasmic (GPD1)
2. Tetradecanoyl-CoA + Glycerol 3-phosphate => Coenzyme A + LPA(14:0/0:0); catalysed by Dihydroxyacetone phosphate acyltransferase (GNPAT)
3. Transport: LPA(14:0/0:0) [Mitochondrial Outer Membrane] => LPA(14:0/0:0) [Endoplasmic Reticulum Membrane]
4. Arachidonyl-CoA + LPA(14:0/0:0) => Coenzyme A + PA(14:0/20:4(5Z,8Z,11Z,14Z)); catalysed by 1-acyl-sn-glycerol-3-phosphate acyltransferase alpha (AGPAT1)
5. PA(14:0/20:4(5Z,8Z,11Z,14Z)) + Water => DG(14:0/20:4(5Z,8Z,11Z,14Z)/0:0) + Phosphate; catalysed by Lipin 1 (LPIN1)
6. DG(14:0/20:4(5Z,8Z,11Z,14Z)/0:0) + Docosadienoyl-CoA => Coenzyme A + TG(14:0/20:4(5Z,8Z,11Z,14Z)/22:2(13Z,16Z)); catalysed by Diacylglycerol O-acyltransferase 1 (DGAT1)

Linked pathways:
Glycolysis via Dihydroxyacetone phosphate

Proteins:
Glycerol-3-phosphate dehydrogenase [NAD(+)], cytoplasmic (GPD1, Q5EA88); Dihydroxyacetone phosphate acyltransferase (GNPAT, A4IF87); Lipin 1 (LPIN1, E1BPE8); Diacylglycerol O-acyltransferase 1 (DGAT1, Q8MK44); 1-acyl-sn-glycerol-3-phosphate acyltransferase alpha (AGPAT1, Q95JH2)

Metabolites:
Arachidonyl-CoA; Coenzyme A; DG(14:0/20:4(5Z,8Z,11Z,14Z)/0:0); Dihydroxyacetone phosphate; Docosadienoyl-CoA; Glycerol 3-phosphate; Hydrogen Ion; LPA(14:0/0:0); NAD; NADH; PA(14:0/20:4(5Z,8Z,11Z,14Z)); Phosphate; TG(14:0/20:4(5Z,8Z,11Z,14Z)/22:2(13Z,16Z)); Tetradecanoyl-CoA; Water

References:
PMID 8944226, PMID 16305752, PMID 11860120, PMID 19393038, PMID 11827942, PMID 12077321